One subsystem of 157 (SBRG/bigg_models), a genome-scale metabolic model of an organism or community that the file does not name: 132 reactions and 49 genes.

1. 3-oxoacyl-[acyl-carrier-protein] reductase (n-C4:0), EC 1.1.1.100
   NADPH + Acetoacetyl-ACP + H+ ⇌ (3R)-3-Hydroxyacyl-[acyl-carrier protein] + NADP+  (cytosol)
   Genes: NRG857_05270

2. 3-hydroxyacyl-[acyl-carrier-protein] dehydratase (n-C4:0), EC 4.2.1.58
   (3R)-3-Hydroxyacyl-[acyl-carrier protein] → But-2-enoyl-[acyl-carrier protein] + H2O  (cytosol)
   Genes: NRG857_04335 or NRG857_00920

3. Enoyl-[acyl-carrier-protein] reductase (NADH) (n-C4:0), EC 2.3.1.-
   H+ + But-2-enoyl-[acyl-carrier protein] + NADH → NAD+ + Butyryl-ACP (n-C4:0ACP)  (cytosol)
   Genes: NRG857_06625

4. 3-oxoacyl-[acyl-carrier-protein] synthase (n-C6:0), EC 2.3.1.86
   Butyryl-ACP (n-C4:0ACP) + Malonyl-[acyl-carrier protein] + H+ → acyl carrier protein + 3-Oxohexanoyl-[acyl-carrier protein] + CO2  (cytosol)
   Genes: NRG857_05280 or NRG857_11765

5. 3-oxoacyl-[acyl-carrier-protein] reductase (n-C6:0), EC 1.1.1.100, 2.3.1.-, 2.3.1.85
   NADPH + H+ + 3-Oxohexanoyl-[acyl-carrier protein] ⇌ NADP+ + (R)-3-Hydroxyhexanoyl-[acyl-carrier protein]  (cytosol)
   Genes: NRG857_05270

6. 3-hydroxyacyl-[acyl-carrier-protein] dehydratase (n-C6:0), EC 2.3.1.-, 2.3.1.85, 2.3.1.86
   (R)-3-Hydroxyhexanoyl-[acyl-carrier protein] → H2O + trans-Hex-2-enoyl-[acyl-carrier protein]  (cytosol)
   Genes: NRG857_04335 or NRG857_00920

7. Enoyl-[acyl-carrier-protein] reductase (NADH) (n-C6:0), EC 2.3.1.-
   NADH + trans-Hex-2-enoyl-[acyl-carrier protein] + H+ → NAD+ + Hexanoyl-ACP (n-C6:0ACP)  (cytosol)
   Genes: NRG857_06625

8. 3-oxoacyl-[acyl-carrier-protein] synthase (n-C8:0), EC 2.3.1.86
   H+ + Malonyl-[acyl-carrier protein] + Hexanoyl-ACP (n-C6:0ACP) → acyl carrier protein + CO2 + 3-Oxooctanoyl-[acyl-carrier protein]  (cytosol)
   Genes: NRG857_11765 or NRG857_05280

9. 3-oxoacyl-[acyl-carrier-protein] reductase (n-C8:0), EC 1.1.1.100, 2.3.1.-, 2.3.1.85
   NADPH + H+ + 3-Oxooctanoyl-[acyl-carrier protein] ⇌ NADP+ + (R)-3-Hydroxyoctanoyl-[acyl-carrier protein]  (cytosol)
   Genes: NRG857_05270

10. 3-hydroxyacyl-[acyl-carrier-protein] dehydratase (n-C8:0), EC 2.3.1.-, 2.3.1.85, 2.3.1.86
   (R)-3-Hydroxyoctanoyl-[acyl-carrier protein] → trans-Oct-2-enoyl-[acyl-carrier protein] + H2O  (cytosol)
   Genes: NRG857_04335 or NRG857_00920

11. Enoyl-[acyl-carrier-protein] reductase (NADH) (n-C8:0), EC 2.3.1.-
   H+ + trans-Oct-2-enoyl-[acyl-carrier protein] + NADH → NAD+ + Octanoyl-ACP (n-C8:0ACP)  (cytosol)
   Genes: NRG857_06625

12. 3-oxoacyl-[acyl-carrier-protein] synthase (n-C10:0), EC 2.3.1.86
   H+ + Malonyl-[acyl-carrier protein] + Octanoyl-ACP (n-C8:0ACP) → acyl carrier protein + CO2 + 3-Oxodecanoyl-[acyl-carrier protein]  (cytosol)
   Genes: NRG857_11765 or NRG857_05280

13. 3-oxoacyl-[acyl-carrier-protein] reductase (n-C10:0), EC 1.1.1.100, 2.3.1.-, 2.3.1.85
   NADPH + H+ + 3-Oxodecanoyl-[acyl-carrier protein] ⇌ (R)-3-Hydroxydecanoyl-[acyl-carrier protein] + NADP+  (cytosol)
   Genes: NRG857_05270

14. 3-hydroxyacyl-[acyl-carrier-protein] dehydratase (n-C10:0), EC 2.3.1.-, 2.3.1.85, 2.3.1.86
   (R)-3-Hydroxydecanoyl-[acyl-carrier protein] → H2O + trans-Dec-2-enoyl-[acyl-carrier protein]  (cytosol)
   Genes: NRG857_04335 or NRG857_00920

15. Enoyl-[acyl-carrier-protein] reductase (NADH) (n-C10:0), EC 2.3.1.-
   trans-Dec-2-enoyl-[acyl-carrier protein] + H+ + NADH → NAD+ + Decanoyl-ACP (n-C10:0ACP)  (cytosol)
   Genes: NRG857_06625

16. 3-oxoacyl-[acyl-carrier-protein] synthase (n-C12:0), EC 2.3.1.86
   H+ + Decanoyl-ACP (n-C10:0ACP) + Malonyl-[acyl-carrier protein] → acyl carrier protein + CO2 + 3-Oxododecanoyl-[acyl-carrier protein]  (cytosol)
   Genes: NRG857_05280 or NRG857_11765

17. 3-oxoacyl-[acyl-carrier-protein] reductase (n-C12:0), EC 1.1.1.100, 2.3.1.-, 2.3.1.85
   NADPH + H+ + 3-Oxododecanoyl-[acyl-carrier protein] ⇌ (R)-3-Hydroxydodecanoyl-[acyl-carrier protein] + NADP+  (cytosol)
   Genes: NRG857_05270

18. 3-hydroxyacyl-[acyl-carrier-protein] dehydratase (n-C12:0), EC 2.3.1.-, 2.3.1.85, 2.3.1.86
   (R)-3-Hydroxydodecanoyl-[acyl-carrier protein] → H2O + trans-Dodec-2-enoyl-[acyl-carrier protein]  (cytosol)
   Genes: NRG857_00920 or NRG857_04335

19. Enoyl-[acyl-carrier-protein] reductase (NADH) (n-C12:0), EC 2.3.1.-
   H+ + trans-Dodec-2-enoyl-[acyl-carrier protein] + NADH → NAD+ + Dodecanoyl-ACP (n-C12:0ACP)  (cytosol)
   Genes: NRG857_06625

20. 3-oxoacyl-[acyl-carrier-protein] synthase (n-C14:0), EC 2.3.1.86
   H+ + Dodecanoyl-ACP (n-C12:0ACP) + Malonyl-[acyl-carrier protein] → acyl carrier protein + CO2 + 3-Oxotetradecanoyl-[acyl-carrier protein]  (cytosol)
   Genes: NRG857_11765 or NRG857_05280

21. 3-oxoacyl-[acyl-carrier-protein] reductase (n-C14:0), EC 1.1.1.100, 2.3.1.-, 2.3.1.85
   H+ + NADPH + 3-Oxotetradecanoyl-[acyl-carrier protein] ⇌ (R)-3-Hydroxytetradecanoyl-[acyl-carrier protein] + NADP+  (cytosol)
   Genes: NRG857_05270

22. 3-hydroxyacyl-[acyl-carrier-protein] dehydratase (n-C14:0), EC 2.3.1.-, 2.3.1.85, 2.3.1.86
   (R)-3-Hydroxytetradecanoyl-[acyl-carrier protein] → H2O + trans-Tetradec-2-enoyl-[acyl-carrier protein]  (cytosol)
   Genes: NRG857_04335 or NRG857_00920

23. Enoyl-[acyl-carrier-protein] reductase (NADH) (n-C14:0), EC 2.3.1.-
   H+ + trans-Tetradec-2-enoyl-[acyl-carrier protein] + NADH → Myristoyl-ACP (n-C14:0ACP) + NAD+  (cytosol)
   Genes: NRG857_06625

24. 3-oxoacyl-[acyl-carrier-protein] synthase (n-C16:0), EC 2.3.1.86
   H+ + Myristoyl-ACP (n-C14:0ACP) + Malonyl-[acyl-carrier protein] → acyl carrier protein + 3-Oxohexadecanoyl-[acyl-carrier protein] + CO2  (cytosol)
   Genes: NRG857_11765 or NRG857_05280

25. 3-oxoacyl-[acyl-carrier-protein] reductase (n-C16:0), EC 1.1.1.100, 2.3.1.-, 2.3.1.85
   NADPH + H+ + 3-Oxohexadecanoyl-[acyl-carrier protein] ⇌ R-3-hydroxypalmitoyl-[acyl-carrier protein] + NADP+  (cytosol)
   Genes: NRG857_05270

26. 3-hydroxyacyl-[acyl-carrier-protein] dehydratase (n-C16:0), EC 2.3.1.-, 2.3.1.85, 2.3.1.86
   R-3-hydroxypalmitoyl-[acyl-carrier protein] → H2O + trans-Hexadec-2-enoyl-[acyl-carrier protein]  (cytosol)
   Genes: NRG857_04335 or NRG857_00920

27. Enoyl-[acyl-carrier-protein] reductase (NADH) (n-C16:0), EC 1.3.1.9
   H+ + NADH + trans-Hexadec-2-enoyl-[acyl-carrier protein] → NAD+ + Palmitoyl-ACP (n-C16:0ACP)  (cytosol)
   Genes: NRG857_06625

28. 3-oxoacyl-[acyl-carrier-protein] synthase (n-C18:0), EC 2.3.1.41
   H+ + Palmitoyl-ACP (n-C16:0ACP) + Malonyl-[acyl-carrier protein] → acyl carrier protein + CO2 + 3-Oxooctadecanoyl-[acyl-carrier protein]  (cytosol)
   Genes: NRG857_05280 or NRG857_11765

29. 3-oxoacyl-[acyl-carrier-protein] reductase (n-C18:0), EC 1.1.1.100
   NADPH + H+ + 3-Oxooctadecanoyl-[acyl-carrier protein] ⇌ (R)-3-Hydroxyoctadecanoyl-[acyl-carrier protein] + NADP+  (cytosol)
   Genes: NRG857_05270

30. 3-hydroxyacyl-[acyl-carrier-protein] dehydratase (n-C18:0), EC 2.3.1.-, 4.2.1.-, 4.2.1.61
   (R)-3-Hydroxyoctadecanoyl-[acyl-carrier protein] → trans-octadec-2-enoyl-[acyl-carrier protein] + H2O  (cytosol)
   Genes: NRG857_04335 or NRG857_00920

31. Enoyl-[acyl-carrier-protein] reductase (NADH) (n-C18:0), EC 1.3.1.9
   H+ + NADH + trans-octadec-2-enoyl-[acyl-carrier protein] → NAD+ + Octadecanoyl-ACP (n-C18:0ACP)  (cytosol)
   Genes: NRG857_06625

32. Enoyl-[acyl-carrier-protein] reductase (NADPH) (n-C18:0), EC 1.3.1.10
   NADPH + H+ + trans-octadec-2-enoyl-[acyl-carrier protein] → Octadecanoyl-ACP (n-C18:0ACP) + NADP+  (cytosol)
   Genes: NRG857_06625

33. Acyl-[acyl-carrier-protein] synthetase (n-C14:0), EC 6.2.1.20
   tetradecanoate (n-C14:0) + acyl carrier protein + ATP → AMP + Myristoyl-ACP (n-C14:0ACP) + Diphosphate  (cytosol)
   Genes: NRG857_14010 and NRG857_05275

34. Fatty-acyl-ACP hydrolase, EC 3.1.2.14
   Myristoyl-ACP (n-C14:0ACP) + H2O → H+ + acyl carrier protein + tetradecanoate (n-C14:0)  (cytosol)
   Genes: NRG857_01895

35. Acyl-[acyl-carrier-protein] synthetase  (n-C14:1), EC 6.2.1.20
   acyl carrier protein + ATP + tetradecenoate (n-C14:1) → cis-tetradec-7-enoyl-[acyl-carrier protein] (n-C14:1) + Diphosphate + AMP  (cytosol)
   Genes: NRG857_14010 and NRG857_05275

36. 3-oxoacyl-[acyl-carrier-protein] synthase (n-C16:1), EC 2.3.1.41
   cis-tetradec-7-enoyl-[acyl-carrier protein] (n-C14:1) + H+ + Malonyl-[acyl-carrier protein] → acyl carrier protein + CO2 + 3-oxo-cis-palm-9-eoyl-[acyl-carrier protein]  (cytosol)
   Genes: NRG857_11765

37. 3-oxoacyl-[acyl-carrier-protein] reductase (n-C16:1), EC 1.1.1.100
   NADPH + H+ + 3-oxo-cis-palm-9-eoyl-[acyl-carrier protein] → NADP+ + (R)-3-hydroxy-cis-palm-9-eoyl-[acyl-carrier protein]  (cytosol)
   Genes: NRG857_05270

38. 3-hydroxyacyl-[acyl-carrier-protein] dehydratase (n-C16:1), EC 4.2.1.61
   (R)-3-hydroxy-cis-palm-9-eoyl-[acyl-carrier protein] → H2O + trans-3-cis-9-palmitoleoyl-[acyl-carrier protein]  (cytosol)
   Genes: NRG857_00920 or NRG857_04335

39. Enoyl-[acyl-carrier-protein] reductase (NADH) (n-C16:1), EC 1.3.1.9
   H+ + NADH + trans-3-cis-9-palmitoleoyl-[acyl-carrier protein] → NAD+ + cis-hexadec-9-enoyl-[acyl-carrier protein] (n-C16:1)  (cytosol)
   Genes: NRG857_06625

40. 3-oxoacyl-[acyl-carrier-protein] synthase (n-C18:1), EC 2.3.1.179
   cis-hexadec-9-enoyl-[acyl-carrier protein] (n-C16:1) + Malonyl-[acyl-carrier protein] + H+ → acyl carrier protein + CO2 + 3-oxo-cis-vacc-11-enoyl-[acyl-carrier protein]  (cytosol)
   Genes: NRG857_05280

41. 3-oxoacyl-[acyl-carrier-protein] reductase (n-C18:1), EC 1.1.1.100
   H+ + NADPH + 3-oxo-cis-vacc-11-enoyl-[acyl-carrier protein] → (R)-3-hydroxy-cis-vacc-11-enoyl-[acyl-carrier protein] + NADP+  (cytosol)
   Genes: NRG857_05270

42. 3-hydroxyacyl-[acyl-carrier-protein] dehydratase (n-C18:1), EC 4.2.1.61
   (R)-3-hydroxy-cis-vacc-11-enoyl-[acyl-carrier protein] → trans-3-cis-11-vacceoyl-[acyl-carrier protein] + H2O  (cytosol)
   Genes: NRG857_04335 or NRG857_00920

43. Enoyl-[acyl-carrier-protein] reductase (NADH) (n-C18:1), EC 1.3.1.9
   H+ + trans-3-cis-11-vacceoyl-[acyl-carrier protein] + NADH → NAD+ + cis-octadec-11-enoyl-[acyl-carrier protein] (n-C18:1)  (cytosol)
   Genes: NRG857_06625

44. Enoyl-[acyl-carrier-protein] reductase (NADPH) (n-C18:1), EC 1.3.1.10
   NADPH + H+ + trans-3-cis-11-vacceoyl-[acyl-carrier protein] → cis-octadec-11-enoyl-[acyl-carrier protein] (n-C18:1) + NADP+  (cytosol)
   Genes: NRG857_06625

45. Acyl-[acyl-carrier-protein] synthetase  (n-C16:0), EC 6.2.1.20
   acyl carrier protein + Hexadecanoate (n-C16:0) + ATP → AMP + Palmitoyl-ACP (n-C16:0ACP) + Diphosphate  (cytosol)
   Genes: NRG857_14010 and NRG857_05275

46. Fatty-acyl-ACP hydrolase, EC 3.1.2.14
   H2O + Palmitoyl-ACP (n-C16:0ACP) → acyl carrier protein + Hexadecanoate (n-C16:0) + H+  (cytosol)
   Genes: NRG857_01895

47. Acyl-[acyl-carrier-protein] synthetase  (n-C16:1)
   acyl carrier protein + Hexadecenoate (n-C16:1) + ATP → cis-hexadec-9-enoyl-[acyl-carrier protein] (n-C16:1) + AMP + Diphosphate  (cytosol)
   Genes: NRG857_14010 and NRG857_05275

48. Fatty-acyl-ACP hydrolase, EC 3.1.2.14
   H2O + cis-hexadec-9-enoyl-[acyl-carrier protein] (n-C16:1) → acyl carrier protein + H+ + Hexadecenoate (n-C16:1)  (cytosol)
   Genes: NRG857_01895

49. Acyl-[acyl-carrier-protein] synthetase  (n-C18:1)
   acyl carrier protein + octadecenoate (n-C18:1) + ATP → AMP + Diphosphate + cis-octadec-11-enoyl-[acyl-carrier protein] (n-C18:1)  (cytosol)
   Genes: NRG857_14010 and NRG857_05275

50. Acyl-[acyl-carrier-protein] synthetase  (n-C18:0), EC 6.2.1.20
   acyl carrier protein + octadecanoate (n-C18:0) + ATP → AMP + Diphosphate + Octadecanoyl-ACP (n-C18:0ACP)  (cytosol)
   Genes: NRG857_14010 and NRG857_05275

51. Acyl-[acyl-carrier-protein] synthetase  (n-C12:0), EC 6.2.1.
   Dodecanoate (n-C12:0) + acyl carrier protein + ATP → AMP + Diphosphate + Dodecanoyl-ACP (n-C12:0ACP)  (cytosol)
   Genes: NRG857_14010 and NRG857_05275

52. Fatty-acyl-ACP hydrolase, EC 3.1.2.21
   Dodecanoyl-ACP (n-C12:0ACP) + H2O → Dodecanoate (n-C12:0) + H+ + acyl carrier protein  (cytosol)
   Genes: NRG857_01895

53. Acyl-[acyl-carrier-protein] synthetase  (n-C10:0), EC 6.2.1.20
   Decanoate (n-C10:0) + ATP + acyl carrier protein → AMP + Diphosphate + Decanoyl-ACP (n-C10:0ACP)  (cytosol)
   Genes: NRG857_14010 and NRG857_05275

54. Fatty-acyl-ACP hydrolase, EC 3.1.2.21
   H2O + Decanoyl-ACP (n-C10:0ACP) → acyl carrier protein + H+ + Decanoate (n-C10:0)  (cytosol)
   Genes: NRG857_01895

55. Acyl-[acyl-carrier-protein] synthetase  (n-C8:0), EC 6.2.1.
   acyl carrier protein + octanoate (n-C8:0) + ATP → AMP + Diphosphate + Octanoyl-ACP (n-C8:0ACP)  (cytosol)
   Genes: NRG857_14010 and NRG857_05275

56. Fatty-acyl-ACP hydrolase, EC 3.1.2.21
   H2O + Octanoyl-ACP (n-C8:0ACP) → acyl carrier protein + H+ + octanoate (n-C8:0)  (cytosol)
   Genes: NRG857_01895

57. Enoyl-[acyl-carrier-protein] reductase (NADPH) (n-C16:1), EC 1.3.1.10
   NADPH + trans-3-cis-9-palmitoleoyl-[acyl-carrier protein] + H+ → cis-hexadec-9-enoyl-[acyl-carrier protein] (n-C16:1) + NADP+  (cytosol)
   Genes: NRG857_06625

58. Fatty-acyl-ACP hydrolase, EC 3.1.2.14
   cis-tetradec-7-enoyl-[acyl-carrier protein] (n-C14:1) + H2O → H+ + acyl carrier protein + tetradecenoate (n-C14:1)  (cytosol)
   Genes: NRG857_01895

59. Enoyl-[acyl-carrier-protein] reductase (NADPH) (n-C16:0), EC 1.3.1.10
   NADPH + H+ + trans-Hexadec-2-enoyl-[acyl-carrier protein] → NADP+ + Palmitoyl-ACP (n-C16:0ACP)  (cytosol)
   Genes: NRG857_06625

60. Enoyl-[acyl-carrier-protein] reductase (NADPH) (n-C14:0), EC 2.3.1.86
   NADPH + H+ + trans-Tetradec-2-enoyl-[acyl-carrier protein] → Myristoyl-ACP (n-C14:0ACP) + NADP+  (cytosol)
   Genes: NRG857_06625

61. Enoyl-[acyl-carrier-protein] reductase (NADPH) (n-C12:0), EC 2.3.1.86
   NADPH + H+ + trans-Dodec-2-enoyl-[acyl-carrier protein] → Dodecanoyl-ACP (n-C12:0ACP) + NADP+  (cytosol)
   Genes: NRG857_06625

62. Enoyl-[acyl-carrier-protein] reductase (NADPH) (n-C10:0), EC 2.3.1.86
   NADPH + H+ + trans-Dec-2-enoyl-[acyl-carrier protein] → NADP+ + Decanoyl-ACP (n-C10:0ACP)  (cytosol)
   Genes: NRG857_06625

63. Trans-2-decenoyl-ACP isomerase
   trans-Dec-2-enoyl-[acyl-carrier protein] ⇌ cis-dec-3-enoyl-[acyl-carrier protein] (n-C10:1)  (cytosol)
   Genes: NRG857_04335

64. 3-oxoacyl-[acyl-carrier-protein] synthase (n-C12:1), EC 2.3.1.41
   Malonyl-[acyl-carrier protein] + cis-dec-3-enoyl-[acyl-carrier protein] (n-C10:1) + H+ → acyl carrier protein + 3-oxo-cis-dodec-5-enoyl-[acyl-carrier protein] + CO2  (cytosol)
   Genes: NRG857_11765

65. 3-oxoacyl-[acyl-carrier-protein] reductase (n-C12:1), EC 1.1.1.100
   H+ + NADPH + 3-oxo-cis-dodec-5-enoyl-[acyl-carrier protein] → (R)-3-hydroxy-cis-dodec-5-enoyl-[acyl-carrier protein] + NADP+  (cytosol)
   Genes: NRG857_05270

66. 3-hydroxyacyl-[acyl-carrier-protein] dehydratase (n-C12:1), EC 4.2.1.61
   (R)-3-hydroxy-cis-dodec-5-enoyl-[acyl-carrier protein] → trans-3-cis-5-dodecenoyl-[acyl-carrier protein] + H2O  (cytosol)
   Genes: NRG857_00920 or NRG857_04335

67. Enoyl-[acyl-carrier-protein] reductase (NADH) (n-C12:1), EC 1.3.1.9
   H+ + NADH + trans-3-cis-5-dodecenoyl-[acyl-carrier protein] → NAD+ + cis-dodec-5-enoyl-[acyl-carrier protein] (n-C12:1)  (cytosol)
   Genes: NRG857_06625

68. 3-oxoacyl-[acyl-carrier-protein] synthase (n-C14:1), EC 2.3.1.41
   H+ + cis-dodec-5-enoyl-[acyl-carrier protein] (n-C12:1) + Malonyl-[acyl-carrier protein] → acyl carrier protein + CO2 + 3-oxo-cis-myristol-7-eoyl-[acyl-carrier protein]  (cytosol)
   Genes: NRG857_11765

69. 3-oxoacyl-[acyl-carrier-protein] reductase (n-C14:1), EC 1.1.1.100
   NADPH + H+ + 3-oxo-cis-myristol-7-eoyl-[acyl-carrier protein] → (R)-3-hydroxy-cis-myristol-7-eoyl-[acyl-carrier protein] + NADP+  (cytosol)
   Genes: NRG857_05270

70. 3-hydroxyacyl-[acyl-carrier-protein] dehydratase (n-C14:1), EC 4.2.1.61
   (R)-3-hydroxy-cis-myristol-7-eoyl-[acyl-carrier protein] → H2O + trans-3-cis-7-myristoleoyl-[acyl-carrier protein]  (cytosol)
   Genes: NRG857_04335 or NRG857_00920

71. Enoyl-[acyl-carrier-protein] reductase (NADH) (n-C14:1), EC 1.3.1.9
   H+ + NADH + trans-3-cis-7-myristoleoyl-[acyl-carrier protein] → cis-tetradec-7-enoyl-[acyl-carrier protein] (n-C14:1) + NAD+  (cytosol)
   Genes: NRG857_06625

72. Enoyl-[acyl-carrier-protein] reductase (NADPH) (n-C14:1), EC 1.3.1.10
   NADPH + H+ + trans-3-cis-7-myristoleoyl-[acyl-carrier protein] → cis-tetradec-7-enoyl-[acyl-carrier protein] (n-C14:1) + NADP+  (cytosol)
   Genes: NRG857_06625

73. Enoyl-[acyl-carrier-protein] reductase (NADPH) (n-C12:1), EC 1.3.1.10
   NADPH + H+ + trans-3-cis-5-dodecenoyl-[acyl-carrier protein] → cis-dodec-5-enoyl-[acyl-carrier protein] (n-C12:1) + NADP+  (cytosol)
   Genes: NRG857_06625

74. Enoyl-[acyl-carrier-protein] reductase (NADPH) (n-C8:0), EC 2.3.1.86
   H+ + NADPH + trans-Oct-2-enoyl-[acyl-carrier protein] → NADP+ + Octanoyl-ACP (n-C8:0ACP)  (cytosol)
   Genes: NRG857_06625

75. Enoyl-[acyl-carrier-protein] reductase (NADPH) (n-C6:0), EC 2.3.1.86
   NADPH + H+ + trans-Hex-2-enoyl-[acyl-carrier protein] → Hexanoyl-ACP (n-C6:0ACP) + NADP+  (cytosol)
   Genes: NRG857_06625

76. Enoyl-[acyl-carrier-protein] reductase (NADPH) (n-C4:0), EC 2.3.1.86
   NADPH + H+ + But-2-enoyl-[acyl-carrier protein] → NADP+ + Butyryl-ACP (n-C4:0ACP)  (cytosol)
   Genes: NRG857_06625

77. D-alanine-D-alanine ligase (reversible), EC 6.3.2.4
   2 D-Alanine + ATP ⇌ D-Alanyl-D-alanine + ADP + Phosphate + H+  (cytosol)
   Genes: NRG857_01775 or NRG857_00470

78. UDP-N-acetylmuramoyl-L-alanyl-D-glutamyl-meso-2,6-diaminopimeloyl-D-alanyl-D-alanine synthetase, EC 6.3.2.10
   D-Alanyl-D-alanine + ATP + UDP-N-acetylmuramoyl-L-alanyl-D-gamma-glutamyl-meso-2,6-diaminopimelate → H+ + UDP-N-acetylmuramoyl-L-alanyl-D-glutamyl-meso-2,6-diaminopimeloyl-D-alanyl-D-alanine + ADP + Phosphate  (cytosol)
   Genes: NRG857_00440

79. Phospho-N-acetylmuramoyl-pentapeptide-transferase (meso-2,6-diaminopimelate), EC 2.7.8.13
   Undecaprenyl phosphate + UDP-N-acetylmuramoyl-L-alanyl-D-glutamyl-meso-2,6-diaminopimeloyl-D-alanyl-D-alanine → UMP + Undecaprenyl-diphospho-N-acetylmuramoyl-L-alanyl-D-glutamyl-meso-2,6-diaminopimeloyl-D-alanyl-D-alanine  (cytosol)
   Genes: NRG857_00445

80. UDP-N-acetylglucosamine-N-acetylmuramyl-(pentapeptide)pyrophosphoryl-undecaprenol N-acetylglucosamine transferase, EC 2.4.1.227
   Undecaprenyl-diphospho-N-acetylmuramoyl-L-alanyl-D-glutamyl-meso-2,6-diaminopimeloyl-D-alanyl-D-alanine + UDP-N-acetyl-D-glucosamine → UDP + H+ + Undecaprenyl-diphospho-N-acetylmuramoyl-(N-acetylglucosamine)-L-ala-D-glu-meso-2,6-diaminopimeloyl-D-ala-D-ala  (cytosol)
   Genes: NRG857_00460

81. Ethanolamine ammonia-lyase, EC 4.3.1.7
   Ethanolamine → Ammonium + Acetaldehyde  (cytosol)
   Genes: NRG857_12220 and NRG857_12225

82. Fatty-acid-CoA ligase (decanoate transport via vectoral Co-A coupling)
   Decanoate (n-C10:0) [periplasm] + CoA [cytosol] + H+ [periplasm] + ATP [cytosol] → Diphosphate [cytosol] + H+ [cytosol] + AMP [cytosol] + Decanoyl-CoA (n-C10:0CoA) [cytosol]
   Genes: NRG857_09025 or NRG857_08525

83. Fatty-acid-CoA thioesterase (decanoate), EC 3.1.2.2
   H2O + Decanoyl-CoA (n-C10:0CoA) → Decanoate (n-C10:0) + H+ + CoA  (cytosol)
   Genes: NRG857_02140

84. Fatty-acid-CoA ligase (dodecanoate transport via vectoral Co-A coupling)
   H+ [periplasm] + Dodecanoate (n-C12:0) [periplasm] + CoA [cytosol] + ATP [cytosol] → AMP [cytosol] + Diphosphate [cytosol] + Dodecanoyl-CoA (n-C12:0CoA) [cytosol] + H+ [cytosol]
   Genes: NRG857_08525 or NRG857_09025

85. Fatty-acid-CoA thioesterase (dodecanoate), EC 3.1.2.2
   H2O + Dodecanoyl-CoA (n-C12:0CoA) → Dodecanoate (n-C12:0) + CoA + H+  (cytosol)
   Genes: NRG857_02140

86. Fatty-acid-CoA ligase (tetradecanoate transport via vectoral Co-A coupling)
   H+ [periplasm] + CoA [cytosol] + ATP [cytosol] + tetradecanoate (n-C14:0) [periplasm] → H+ [cytosol] + AMP [cytosol] + Diphosphate [cytosol] + Tetradecanoyl-CoA (n-C14:0CoA) [cytosol]
   Genes: NRG857_08525 or NRG857_09025

87. Fatty-acid-CoA thioesterase (tetradecanoate), EC 3.1.2.2
   H2O + Tetradecanoyl-CoA (n-C14:0CoA) → H+ + CoA + tetradecanoate (n-C14:0)  (cytosol)
   Genes: NRG857_02140

88. Fatty-acid-CoA ligase (tetradecenoate transport via vectoral Co-A coupling)
   H+ [periplasm] + CoA [cytosol] + ATP [cytosol] + tetradecenoate (n-C14:1) [periplasm] → H+ [cytosol] + AMP [cytosol] + Diphosphate [cytosol] + Tetradecenoyl-CoA (n-C14:1CoA) [cytosol]
   Genes: NRG857_08525 or NRG857_09025

89. Fatty-acid-CoA thioesterase (tetradecenoate)
   H2O + Tetradecenoyl-CoA (n-C14:1CoA) → H+ + CoA + tetradecenoate (n-C14:1)  (cytosol)
   Genes: NRG857_02140

90. Fatty-acid-CoA ligase (hexadecanoate transport via vectoral Co-A coupling)
   H+ [periplasm] + CoA [cytosol] + Hexadecanoate (n-C16:0) [periplasm] + ATP [cytosol] → H+ [cytosol] + AMP [cytosol] + Diphosphate [cytosol] + Palmitoyl-CoA (n-C16:0CoA) [cytosol]
   Genes: NRG857_08525 or NRG857_09025

91. Fatty-acid-CoA thioesterase (hexadecanoate), EC 3.1.2.2, 3.1.2.22
   Palmitoyl-CoA (n-C16:0CoA) + H2O → H+ + CoA + Hexadecanoate (n-C16:0)  (cytosol)
   Genes: NRG857_02140

92. Fatty-acid-CoA ligase (hexadecenoate transport via vectoral Co-A coupling)
   CoA [cytosol] + H+ [periplasm] + Hexadecenoate (n-C16:1) [periplasm] + ATP [cytosol] → AMP [cytosol] + H+ [cytosol] + Diphosphate [cytosol] + Hexadecenoyl-CoA (n-C16:1CoA) [cytosol]
   Genes: NRG857_09025 or NRG857_08525

93. Fatty-acid-CoA thioesterase (hexadecenoate)
   Hexadecenoyl-CoA (n-C16:1CoA) + H2O → CoA + Hexadecenoate (n-C16:1) + H+  (cytosol)
   Genes: NRG857_02140

94. Fatty-acid-CoA ligase (octadecanoate transport via vectoral Co-A coupling)
   octadecanoate (n-C18:0) [periplasm] + CoA [cytosol] + H+ [periplasm] + ATP [cytosol] → H+ [cytosol] + AMP [cytosol] + Stearoyl-CoA (n-C18:0CoA) [cytosol] + Diphosphate [cytosol]
   Genes: NRG857_08525 or NRG857_09025

95. Fatty-acid-CoA thioesterase (octadecanoate), EC 3.1.2.2
   H2O + Stearoyl-CoA (n-C18:0CoA) → H+ + CoA + octadecanoate (n-C18:0)  (cytosol)
   Genes: NRG857_02140

96. Fatty-acid-CoA ligase (octadecenoate transport via vectoral Co-A coupling)
   H+ [periplasm] + octadecenoate (n-C18:1) [periplasm] + CoA [cytosol] + ATP [cytosol] → Diphosphate [cytosol] + H+ [cytosol] + AMP [cytosol] + Octadecenoyl-CoA (n-C18:1CoA) [cytosol]
   Genes: NRG857_09025 or NRG857_08525

97. Fatty-acid-CoA thioesterase (octadecenoate)
   H2O + Octadecenoyl-CoA (n-C18:1CoA) → H+ + CoA + octadecenoate (n-C18:1)  (cytosol)
   Genes: NRG857_02140

98. Fatty-acid-CoA ligase (hexanoate transport via vectoral Co-A coupling)
   H+ [periplasm] + CoA [cytosol] + ATP [cytosol] + Hexanoate (n-C6:0) [periplasm] → H+ [cytosol] + AMP [cytosol] + Diphosphate [cytosol] + Hexanoyl-CoA (n-C6:0CoA) [cytosol]
   Genes: NRG857_09025 or NRG857_08525

99. Fatty-acid-CoA thioesterase (hexanoate)
   Hexanoyl-CoA (n-C6:0CoA) + H2O → H+ + CoA + Hexanoate (n-C6:0)  (cytosol)
   Genes: NRG857_02140

100. Fatty-acid-CoA ligase (octanoate transport via vectoral Co-A coupling)
   octanoate (n-C8:0) [periplasm] + H+ [periplasm] + CoA [cytosol] + ATP [cytosol] → H+ [cytosol] + Octanoyl-CoA (n-C8:0CoA) [cytosol] + Diphosphate [cytosol] + AMP [cytosol]
   Genes: NRG857_09025 or NRG857_08525

101. Fatty-acid-CoA thioesterase (octanoate)
   H2O + Octanoyl-CoA (n-C8:0CoA) → H+ + CoA + octanoate (n-C8:0)  (cytosol)
   Genes: NRG857_02140

102. Glucosamine-1-phosphate N-acetyltransferase, EC 2.3.1.157, 2.3.1.4
   D-Glucosamine 1-phosphate + Acetyl-CoA → N-Acetyl-D-glucosamine 1-phosphate + H+ + CoA  (cytosol)
   Genes: NRG857_18575

103. UDP-N-acetylglucosamine diphosphorylase, EC 2.7.7.23
   N-Acetyl-D-glucosamine 1-phosphate + UTP + H+ → Diphosphate + UDP-N-acetyl-D-glucosamine  (cytosol)
   Genes: NRG857_18575

104. UDP-N-acetylglucosamine:undecaprenylphosphate N-acetylglucosamine -1-phosphate transferase
   Undecaprenyl phosphate + UDP-N-acetyl-D-glucosamine → Undecaprenyl diphospho N-acetyl-glucosamine + UMP  (cytosol)
   Genes: NRG857_18795

105. UDP-N-acetyl-D-mannosaminuronic acid transferase, EC 2.4.1.180
   Undecaprenyl diphospho N-acetyl-glucosamine + UDP-N-acetyl-D-mannosaminouronate → UDP + H+ + Undecaprenyl-diphospho-N-acetylglucosamine-N-acetylmannosaminuronate  (cytosol)
   Genes: NRG857_18850

106. DTDP-N-4-acetamido-4,6-dideoxy-D-galactose transferase, EC 2.4.1.325
   Undecaprenyl-diphospho-N-acetylglucosamine-N-acetylmannosaminuronate + dTDP-4-acetamido-4,6-dideoxy-D-galactose → Undecaprenyl-diphospho N-acetylglucosamine-N-acetylmannosaminuronate-N-acetamido-4,6-dideoxy-D-galactose + H+ + dTDP  (cytosol)
   Genes: NRG857_18840

107. UDP-N-acetylglucosamine 2-epimerase, EC 5.1.3.14
   UDP-N-acetyl-D-glucosamine ⇌ UDP-N-acetyl-D-mannosamine  (cytosol)
   Genes: NRG857_18805

108. UDP-N-acetyl-D-mannosamine oxidoreductase, EC 1.1.1.336
   UDP-N-acetyl-D-mannosamine + H2O + 2 NAD+ → 3 H+ + 2 NADH + UDP-N-acetyl-D-mannosaminouronate  (cytosol)
   Genes: NRG857_18810

109. UDP-N-acetylglucosamine 1-carboxyvinyltransferase, EC 2.5.1.7
   UDP-N-acetyl-D-glucosamine + Phosphoenolpyruvate → UDP-N-acetyl-3-O-(1-carboxyvinyl)-D-glucosamine + Phosphate  (cytosol)
   Genes: NRG857_15815

110. UDP-N-acetylenolpyruvoylglucosamine reductase, EC 1.3.1.98
   NADPH + H+ + UDP-N-acetyl-3-O-(1-carboxyvinyl)-D-glucosamine → NADP+ + UDP-N-acetylmuramate  (cytosol)
   Genes: NRG857_19845

111. UDP-N-acetylmuramoyl-L-alanine synthetase, EC 6.3.2.8
   L-Alanine + UDP-N-acetylmuramate + ATP → H+ + UDP-N-acetylmuramoyl-L-alanine + ADP + Phosphate  (cytosol)
   Genes: NRG857_00465

112. UDP-N-acetylmuramoyl-L-alanyl-D-glutamate synthetase, EC 6.3.2.9
   UDP-N-acetylmuramoyl-L-alanine + D-Glutamate + ATP → UDP-N-acetylmuramoyl-L-alanyl-D-glutamate + ADP + Phosphate + H+  (cytosol)
   Genes: NRG857_00450

113. UDP-N-acetylmuramoyl-L-alanyl-D-glutamyl-meso-2,6-diaminopimelate synthetase, EC 6.3.2.13
   UDP-N-acetylmuramoyl-L-alanyl-D-glutamate + meso-2,6-Diaminoheptanedioate + ATP → H+ + ADP + Phosphate + UDP-N-acetylmuramoyl-L-alanyl-D-gamma-glutamyl-meso-2,6-diaminopimelate  (cytosol)
   Genes: NRG857_00435

114. Glucose-1-phosphate thymidylyltransferase, EC 2.7.7.24
   H+ + dTTP + D-Glucose 1-phosphate → Diphosphate + dTDPglucose  (cytosol)
   Genes: NRG857_18820

115. DTDPglucose 4,6-dehydratase, EC 4.2.1.46
   dTDPglucose → H2O + dTDP-4-dehydro-6-deoxy-D-glucose  (cytosol)
   Genes: NRG857_18815 or NRG857_18815

116. DTDP-4-amino-4,6-dideoxy-D-glucose transaminase, EC 2.6.1.59
   dTDP-4-dehydro-6-deoxy-D-glucose + L-Glutamate → dTDP-4-amino-4,6-dideoxy-D-galactose + 2-Oxoglutarate  (cytosol)
   Genes: NRG857_18830

117. DTDP-4-amino-4,6-dideoxy-D-glucose acetyltransferase, EC 2.3.1.210
   dTDP-4-amino-4,6-dideoxy-D-galactose + Acetyl-CoA → H+ + CoA + dTDP-4-acetamido-4,6-dideoxy-D-galactose  (cytosol)
   Genes: NRG857_18825

118. UTP-glucose-1-phosphate uridylyltransferase (irreversible), EC 2.7.7.64, 2.7.7.9
   UTP + D-Glucose 1-phosphate + H+ → Diphosphate + UDPglucose  (cytosol)
   Genes: NRG857_06350

119. UDPglucose 6-dehydrogenase, EC 1.1.1.22
   2 NAD+ + H2O + UDPglucose → 3 H+ + UDP-D-glucuronate + 2 NADH  (cytosol)
   Genes: NRG857_10340

120. Glutamine-fructose-6-phosphate transaminase, EC 2.6.1.16
   L-Glutamine + D-Fructose 6-phosphate → D-Glucosamine 6-phosphate + L-Glutamate  (cytosol)
   Genes: NRG857_18570

121. Phosphoglucosamine mutase, EC 5.4.2.10
   D-Glucosamine 1-phosphate ⇌ D-Glucosamine 6-phosphate  (cytosol)
   Genes: NRG857_15750

122. Glutamate racemase, EC 5.1.1.3
   D-Glutamate ⇌ L-Glutamate  (cytosol)
   Genes: NRG857_19840

123. Myo-inositol 1-phosphatase, EC 3.1.3.25
   H2O + 1D-myo-Inositol 1-phosphate → myo-Inositol + Phosphate  (cytosol)
   Genes: NRG857_12605

124. Undecaprenyl-diphosphatase
   H2O + Undecaprenyl diphosphate → Undecaprenyl phosphate + H+ + Phosphate  (cytosol)
   Genes: NRG857_03785 or NRG857_06570 or NRG857_15225

125. Undecaprenyl phosphate 4-amino-4-deoxy L-arabinose synthase
   uridine 5''-diphospho-{beta}-4-deoxy-4-amino-L-arabinose + Undecaprenyl phosphate → UDP + undecaprenyl phosphate-4-amino-4-deoxy-L-arabinose  (cytosol)
   Genes: NRG857_11430

126. Undecaprenyl-diphosphatase (periplasm)
   Undecaprenyl diphosphate + H2O → H+ + Undecaprenyl phosphate + Phosphate  (periplasm)
   Genes: NRG857_06570 or NRG857_15225 or NRG857_03785

127. GDP-4-dehydro-6-deoxy-D-mannose epimerase, EC 5
   GDP-4-dehydro-6-deoxy-D-mannose → GDP-4-oxo-L-fucose  (cytosol)
   Genes: NRG857_10435

128. GDP-4-oxo-L-fucose reductase, EC 1.1.1.271
   H+ + NADPH + GDP-4-oxo-L-fucose → GDP-L-fucose + NADP+  (cytosol)
   Genes: NRG857_10435

129. GDP-mannose mannosyl hydrolase
   H2O + GDP-D-mannose → GDP + H+ + D-Mannose  (cytosol)
   Genes: NRG857_10430

130. GDP-mannose phyrophosphatase, EC 3.6.1.-, 3.6.1.21
   H2O + GDP-D-mannose → 2 H+ + GMP + D-Mannose 1-phosphate  (cytosol)
   Genes: NRG857_12310

131. Mannose-1-phosphate guanylyltransferase (GDP), EC 2.7.7.22
   GDP + D-Mannose 1-phosphate + H+ → GDP-D-mannose + Phosphate  (cytosol)
   Genes: NRG857_10420

132. GDP-D-mannose dehydratase, EC 4.2.1.47
   GDP-D-mannose → H2O + GDP-4-dehydro-6-deoxy-D-mannose  (cytosol)
   Genes: NRG857_10440

Subsystem: Cell Envelope Biosynthesis